Peptidoglycan biosynthesis - Listeria monocytogenes CLIP 80459 (serotype 4b)
KEGG pathway lmc00550
Organism: Listeria monocytogenes CLIP 80459 (serotype 4b) (Prokaryotes > Bacteria > Bacilli > Listeria)
Genes are placed on KEGG's reference pathway by orthology. The organism may not use every step.
Class: Metabolism > Glycan biosynthesis and metabolism

Peptidoglycan is a macromolecule made of long aminosugar strands cross-linked by short peptides. It forms the cell wall in bacteria surrounding the cytoplasmic membrane. The glycan strands are typically comprised of repeating N-acetylglucosamine (GlcNAc) and N-acetylmuramic acid (MurNAc) disaccharides. Each MurNAc is linked to a peptide of three to five amino acid residues. Disaccharide subunits are first assembled on the cytoplasmic side of the bacterial membrane on a polyisoprenoid anchor (lipid I and II). Polymerization of disaccharide subunits by transglycosylases and cross-linking of glycan strands by transpeptidases occur on the other side of the membrane. Bacterial cell wall biosynthesis inhibitors form a major class of antibiotics.

Reactions:
UDP-N-acetyl-alpha-D-glucosamine => UDP-N-acetyl-3-(1-carboxyvinyl)-D-glucosamine. Phosphoenolpyruvate + UDP-N-acetyl-alpha-D-glucosamine <=> UDP-N-acetyl-3-(1-carboxyvinyl)-D-glucosamine + Orthophosphate (R00660, EC 2.5.1.7). Catalysed by UDP-N-acetylglucosamine 1-carboxyvinyltransferase: murA (Lm4b_02495), murZ (Lm4b_02520).
UDP-N-acetyl-3-(1-carboxyvinyl)-D-glucosamine => UDP-N-acetylmuramate. UDP-N-acetylmuramate + NAD+ <=> UDP-N-acetyl-3-(1-carboxyvinyl)-D-glucosamine + NADH + H+ (R03191, EC 1.3.1.98). Catalysed by UDP-N-acetylmuramate dehydrogenase: Lm4b_01429.
UDP-N-acetylmuramate => UDP-N-acetylmuramoyl-L-alanine. ATP + UDP-N-acetylmuramate + L-Alanine <=> ADP + Orthophosphate + UDP-N-acetylmuramoyl-L-alanine (R03193, EC 6.3.2.8). Catalysed by UDP-N-acetylmuramate--alanine ligase: murC (Lm4b_01616).
UDP-N-acetylmuramoyl-L-alanine => UDP-N-acetylmuramoyl-L-alanyl-D-glutamate. ATP + UDP-N-acetylmuramoyl-L-alanine + D-Glutamate <=> ADP + Orthophosphate + UDP-N-acetylmuramoyl-L-alanyl-D-glutamate (R02783, EC 6.3.2.9). Catalysed by UDP-N-acetylmuramoylalanine--D-glutamate ligase: murD (Lm4b_02057).
UDP-N-acetylmuramoyl-L-alanyl-gamma-D-glutamyl-L-lysine + D-Alanyl-D-alanine => UDPMurNAc(oyl-L-Ala-D-gamma-Glu-L-Lys-D-Ala-D-Ala). ATP + UDP-N-acetylmuramoyl-L-alanyl-gamma-D-glutamyl-L-lysine + D-Alanyl-D-alanine <=> ADP + Orthophosphate + UDPMurNAc(oyl-L-Ala-D-gamma-Glu-L-Lys-D-Ala-D-Ala) (R04573, EC 6.3.2.10). Catalysed by UDP-N-acetylmuramoyl-tripeptide--D-alanyl-D-alanine ligase: murF (Lm4b_00872).
UDPMurNAc(oyl-L-Ala-D-gamma-Glu-L-Lys-D-Ala-D-Ala) + di-trans,poly-cis-Undecaprenyl phosphate => MurAc(oyl-L-Ala-D-gamma-Glu-L-Lys-D-Ala-D-Ala)-diphospho-undecaprenol. UDPMurNAc(oyl-L-Ala-D-gamma-Glu-L-Lys-D-Ala-D-Ala) + di-trans,poly-cis-Undecaprenyl phosphate <=> UMP + MurAc(oyl-L-Ala-D-gamma-Glu-L-Lys-D-Ala-D-Ala)-diphospho-undecaprenol (R05629, EC 2.7.8.13). Catalysed by phospho-N-acetylmuramoyl-pentapeptide-transferase: mraY (Lm4b_02058).
MurAc(oyl-L-Ala-D-gamma-Glu-L-Lys-D-Ala-D-Ala)-diphospho-undecaprenol => Undecaprenyl-diphospho-N-acetylmuramoyl-(N-acetylglucosamine)-L-alanyl-gamma-D-glutamyl-L-lysyl-D-alanyl-D-alanine. MurAc(oyl-L-Ala-D-gamma-Glu-L-Lys-D-Ala-D-Ala)-diphospho-undecaprenol + UDP-N-acetyl-alpha-D-glucosamine <=> Undecaprenyl-diphospho-N-acetylmuramoyl-(N-acetylglucosamine)-L-alanyl-gamma-D-glutamyl-L-lysyl-D-alanyl-D-alanine + UDP (R05662, EC 2.4.1.227). Catalysed by UDP-N-acetylglucosamine--N-acetylmuramyl-(pentapeptide) pyrophosphoryl-undecaprenol N-acetylglucosamine transferase: murG (Lm4b_02056).
UDP-N-acetylmuramoyl-L-alanyl-D-glutamate => UDP-N-acetylmuramoyl-L-alanyl-gamma-D-glutamyl-meso-2,6-diaminopimelate. ATP + UDP-N-acetylmuramoyl-L-alanyl-D-glutamate + meso-2,6-Diaminoheptanedioate <=> ADP + Orthophosphate + UDP-N-acetylmuramoyl-L-alanyl-gamma-D-glutamyl-meso-2,6-diaminopimelate (R02788, EC 6.3.2.13). Catalysed by UDP-N-acetylmuramoyl-L-alanyl-D-glutamate--2,6-diaminopimelate ligase: murE (Lm4b_02059).
UDP-N-acetylmuramoyl-L-alanyl-gamma-D-glutamyl-meso-2,6-diaminopimelate + D-Alanyl-D-alanine => UDP-N-acetylmuramoyl-L-alanyl-D-glutamyl-6-carboxy-L-lysyl-D-alanyl-D-alanine. ATP + UDP-N-acetylmuramoyl-L-alanyl-gamma-D-glutamyl-meso-2,6-diaminopimelate + D-Alanyl-D-alanine <=> ADP + Orthophosphate + UDP-N-acetylmuramoyl-L-alanyl-D-glutamyl-6-carboxy-L-lysyl-D-alanyl-D-alanine (R04617, EC 6.3.2.10). Catalysed by UDP-N-acetylmuramoyl-tripeptide--D-alanyl-D-alanine ligase: murF.
UDP-N-acetylmuramoyl-L-alanyl-D-glutamyl-6-carboxy-L-lysyl-D-alanyl-D-alanine + di-trans,poly-cis-Undecaprenyl phosphate => Undecaprenyl-diphospho-N-acetylmuramoyl-L-alanyl-D-glutamyl-meso-2,6-diaminopimeloyl-D-alanyl-D-alanine. UDP-N-acetylmuramoyl-L-alanyl-D-glutamyl-6-carboxy-L-lysyl-D-alanyl-D-alanine + di-trans,poly-cis-Undecaprenyl phosphate <=> UMP + Undecaprenyl-diphospho-N-acetylmuramoyl-L-alanyl-D-glutamyl-meso-2,6-diaminopimeloyl-D-alanyl-D-alanine (R05630, EC 2.7.8.13). Catalysed by phospho-N-acetylmuramoyl-pentapeptide-transferase: mraY.
Undecaprenyl-diphospho-N-acetylmuramoyl-L-alanyl-D-glutamyl-meso-2,6-diaminopimeloyl-D-alanyl-D-alanine => Undecaprenyl-diphospho-N-acetylmuramoyl-(N-acetylglucosamine)-L-alanyl-D-glutamyl-meso-2,6-diaminopimeloyl-D-alanyl-D-alanine. Undecaprenyl-diphospho-N-acetylmuramoyl-L-alanyl-D-glutamyl-meso-2,6-diaminopimeloyl-D-alanyl-D-alanine + UDP-N-acetyl-alpha-D-glucosamine <=> Undecaprenyl-diphospho-N-acetylmuramoyl-(N-acetylglucosamine)-L-alanyl-D-glutamyl-meso-2,6-diaminopimeloyl-D-alanyl-D-alanine + UDP (R05032, EC 2.4.1.227). Catalysed by UDP-N-acetylglucosamine--N-acetylmuramyl-(pentapeptide) pyrophosphoryl-undecaprenol N-acetylglucosamine transferase: murG.
UDP-N-acetyl-3-(1-carboxyvinyl)-D-glucosamine => UDP-N-acetylmuramate. UDP-N-acetylmuramate + NADP+ <=> UDP-N-acetyl-3-(1-carboxyvinyl)-D-glucosamine + NADPH + H+ (R03192, EC 1.3.1.98). Catalysed by UDP-N-acetylmuramate dehydrogenase: Lm4b_01429.
D-Alanine <=> D-Alanyl-D-alanine. ATP + 2 D-Alanine <=> ADP + Orthophosphate + D-Alanyl-D-alanine (R01150, EC 6.3.2.4). Catalysed by D-alanine-D-alanine ligase: ddlA (Lm4b_00871).
di-trans,poly-cis-Undecaprenol => di-trans,poly-cis-Undecaprenyl phosphate. ATP + di-trans,poly-cis-Undecaprenol <=> ADP + di-trans,poly-cis-Undecaprenyl phosphate (R05626, EC 2.7.1.66). Catalysed by undecaprenol kinase: Lm4b_01474.
trans,trans-Farnesyl diphosphate => di-trans,poly-cis-Undecaprenyl diphosphate. trans,trans-Farnesyl diphosphate + 8 Isopentenyl diphosphate <=> di-trans,poly-cis-Undecaprenyl diphosphate + 8 Diphosphate (R06447, EC 2.5.1.31). Catalysed by undecaprenyl diphosphate synthase: Lm4b_01323.

Other genes on the map:
pbpA (Lm4b_01909): Putative penicillin-binding protein 2A [K05366; EC 2.4.99.28, 3.4.16.4]
Lm4b_02256: Putative penicillin-binding protein [K12555; EC 2.4.99.28, 3.4.16.4]
Lm4b_01087: Putative cell-division protein RodA and FtsW [K03588; EC 2.4.99.28]
Lm4b_02395: Putative cell division protein RodA, FtsW family [K05837; EC 2.4.99.28]
Lm4b_02396: Putative cell division protein RodA, FtsW family [K05837; EC 2.4.99.28]
pbpB (Lm4b_02060): Putative penicillin-binding protein 2B [K08724]
Lm4b_01448: Putative penicillin-binding protein [K21465]
Lm4b_02729: Putative D-alanyl-D-alanine carboxypeptidase (penicillin-binding protein 5) [K07258; EC 3.4.16.4]
Lm4b_01871: Putative similar to D-alanyl-D-alanine carboxypeptidase [K07260; EC 3.4.17.14]
